One subsystem of Opitutus_sp_GAS368 (AuReMe/HoloInteract), a genome-scale metabolic model of Opitutus sp. GAS368: 4 reactions and 6 genes.

1. IMP dehydrogenase
   IMP + H2O + NAD+ ⇌ XMP + NADH + H+  (cytosol)
   Genes: BLU29_RS14420

2. 5'/3'-nucleotidase SurE
   XMP + H2O → xanthosine + phosphate  (cytosol)
   Genes: BLU29_RS11025

3. purine-nucleoside phosphorylase
   xanthosine + phosphate ⇌ xanthine + α-D-ribose-1-phosphate  (cytosol)
   Genes: (BLU29_RS02005) or (BLU29_RS07970)

4. xanthine dehydrogenase molybdopterin binding subunit
   xanthine + NAD+ + H2O ⇌ urate + NADH + H+  (cytosol)
   Genes: (BLU29_RS10100) or (BLU29_RS10090)

Genes: BLU29_RS14420, BLU29_RS10100, BLU29_RS10090, BLU29_RS02005, BLU29_RS07970, BLU29_RS11025

Subsystem: inosine 5'-phosphate degradation